Model Exported from COBRA Toolbox (yms-xjtu/gsmmv1): Exchange reaction
Organism: an organism or community that the file does not name
75 reactions.

reaction | equation | compartment | EC | gene rule | PMID
putrescine transport via proton symport | H+ [cytosol] + Putrescine [cytosol] → H+ [extracellular] + Putrescine [extracellular] | several | - | - | -
L-Arginine transport via proton symport | L-Arginine [extracellular] + H+ [extracellular] → H+ [cytosol] + L-Arginine [cytosol] | several | - | - | -
Boundary reactions, extracellular, enters the system: hn; Acetate; Zn2+; Ca2+; BIOT; Co2+; K+; Fe2+; fe3; Cu2+; Mn2+; Na+; Vitamin B12; L-Glutamine; 4-Hydroxybenzoate; Cl-; Sulfoacetate.
Boundary reactions, extracellular, both ways: H2O; Phosphate; NH3; Sulfate; H+; Mg; Molybdate; Citrate; L-Methionine; L-Lysine; L-Aspartate.
Boundary reactions, extracellular, closed by default: O2; L-Lactate; ABEE; L-Cysteine; L-Glutamate.
Boundary reactions, extracellular, leaves the system: CO2; Succinate; Putrescine; Benzoate; Nitrate; Spermidine; H2S2O3; Thiamin; BET; H2; Fumarate; Heme; PAN; Cd2+; L-Cysteate; L-Arginine; L-Histidine; L-Asparagine; Pyruvate; 2-Oxoglutarate; GSH; Sucrose; D-Fructose; Choline; Glycerol; D-Ribose; L-Leucine; Oxidized glutathione; Phenol; L-Malate; D-Mannose; L-Valine; Calomide; L-Isoleucine; 4-Coumarate; Ala-Ala; TRHL; Pimelate; 5'-Deoxyadenosine; Vanillate.